Propanoate metabolism in Staphylococcus capitis VCU116
Subsystem of AGORA2 Staphylococcus capitis VCU116, a genome-scale metabolic model of Staphylococcus capitis VCU116, version 2.01. It holds 10 reactions and 17 genes.

reaction | equation | compartment | EC | gene rule | PMID
2-Hydroxybutyrate:NAD+ Oxidoreductase | 2-Hydroxybutyrate + Nicotinamide adenine dinucleotide <-> 2-Oxobutanoate + proton + Nicotinamide adenine dinucleotide - reduced | cytosol | 1.1.1.27 | WP_002432686.1 or SEVCU116_RS08340 | -
Acetoacetyl Coenzyme A:Acetate Coa-Transferase | Acetoacetate + ATP + Coenzyme A -> Acetoacetyl-CoA + AMP + Diphosphate | cytosol | 6.2.1.16 | unknown gene and (SEVCU116_RS08750 or WP_002433082.1 or SEVCU116_RS06820) | -
ATP:branched-chain-fatty-acid 1-phosphotransferase | ATP + proton + Isobutyrate, 2-Methylpropanoate <-> 2-Methylpropanoyl phosphate + ADP | cytosol | - | WP_002433569.1 or WP_002433559.1 | -
(S)-Methylmalonyl-CoA hydrolase | Water + (S)-methylmalonyl-CoA(5-) <-> Methylmalonate + Coenzyme A + proton | cytosol | - | SEVCU116_RS03395 | -
3-Oxopropanoate:NADP+ oxidoreductase (decarboxylating, CoA-acetylating) | Coenzyme A + 3-oxopropanoate + Nicotinamide adenine dinucleotide phosphate <-> proton + Malonyl-CoA + Nicotinamide adenine dinucleotide phosphate - reduced | cytosol | - | SEVCU116_RS10820 or WP_002433698.1 | -
Malonyl CoA pyruvate carboxytransferase | Malonyl-CoA + Pyruvate <-> Acetyl-CoA + Oxaloacetate | cytosol | - | SEVCU116_RS07405 or WP_002435230.1 | -
S 2 Methyl 3 oxopropanoyl CoA pyruvate carboxyltransferase | (S)-methylmalonyl-CoA(5-) + Pyruvate <-> Oxaloacetate + Propanoyl-CoA | cytosol | - | WP_002435230.1 or SEVCU116_RS07405 | -
Phosphate acetyltransferase | hydrogenphosphate + Propanoyl-CoA -> Coenzyme A + Propanoyl phosphate | cytosol | 2.3.1.8 | SEVCU116_RS08830 or WP_002433310.1 | -
Propionate kinase | ADP + Propanoyl phosphate <-> ATP + Propionate | cytosol | 2.7.2.1 | SEVCU116_RS01660 or WP_002434682.1 | -
Acetate Coenzyme A Ligase (ADP-Forming) | ATP + Coenzyme A + Propionate -> ADP + hydrogenphosphate + Propanoyl-CoA | cytosol | 6.2.1.13 | SEVCU116_RS01770 and unknown gene | -

Genes: WP_002432686.1, SEVCU116_RS08340, SEVCU116_RS08750, WP_002433082.1, SEVCU116_RS06820, SEVCU116_RS01770, WP_002433569.1, WP_002433559.1, SEVCU116_RS07405, WP_002435230.1, SEVCU116_RS03395, SEVCU116_RS10820, WP_002433698.1, SEVCU116_RS01660, WP_002434682.1, SEVCU116_RS08830, WP_002433310.1